Valine, leucine and isoleucine degradation in Phocaeicola coprocola DSM 17136
Subsystem of . (ModelSEED/MicrobiomeNotebooks), a genome-scale metabolic model of Phocaeicola coprocola DSM 17136. It holds 6 reactions and 5 genes.
The model file names no subsystems; reactions are grouped by the subsystem or pathway that their identifiers have in BiGG, VMH, KEGG or MetaCyc, so a group may be only a fragment of its pathway.

reaction | equation | compartment | EC | gene rule | PMID
Propanoyl-CoA:carbon-dioxide ligase (ADP-forming) | ATP + Propionyl-CoA + H2CO3 -> ADP + Phosphate + H+ + D-methylmalonyl-CoA | cytosol | 6.4.1.3 | LBKKEJ_08975 | -
Methylmalonyl-CoA epimerase | L-methylmalonyl-CoA <-> D-methylmalonyl-CoA | cytosol | 5.1.99.1 | LBKKEJ_09710 | -
L-Isoleucine:2-oxoglutarate aminotransferase | 2-Oxoglutarate + L-Isoleucine <-> L-Glutamate + 3MOP | cytosol | 2.6.1.42 | LBKKEJ_00865 | -
L-Valine:2-oxoglutarate aminotransferase | 2-Oxoglutarate + L-Valine <-> L-Glutamate + 3-Methyl-2-oxobutanoate | cytosol | 2.6.1.42, 2.6.1.6 | LBKKEJ_00865 | -
L-Leucine:2-oxoglutarate aminotransferase | 2-Oxoglutarate + L-Leucine <-> L-Glutamate + 4MOP | cytosol | 2.6.1.42, 2.6.1.6, 2.6.1.67 | LBKKEJ_00865 | -
(R)-Methylmalonyl-CoA CoA-carbonylmutase | Succinyl-CoA -> L-methylmalonyl-CoA | cytosol | 5.4.99.2 | LBKKEJ_08990 and LBKKEJ_08995 and LBKKEJ_08990 | -

Genes: LBKKEJ_08975, LBKKEJ_00865, LBKKEJ_09710, LBKKEJ_08990, LBKKEJ_08995